SRR9275346.asm1 (Gibbons-Lab/2021_microbiome_course_data): Cofactor and Prosthetic Group Metabolism
Organism: an organism or community that the file does not name
16 reactions and 15 genes.
The model file names no subsystems; reactions are grouped by the subsystem or pathway that their identifiers have in BiGG, VMH, KEGG or MetaCyc, so a group may be only a fragment of its pathway.

1. Alkaline phosphatase (Dihydroneopterin)
   2-Amino-4-hydroxy-6-(erythro-1,2,3-trihydroxypropyl)dihydropteridine triphosphate + 3 H2O -> Dihydroneopterin + 2 H+ + 3 Phosphate  (cytosol)
   Genes: k141_340_41

2. 4-(cytidine 5'-diphospho)-2-C-methyl-D-erythritol kinase
   4-(cytidine 5'-diphospho)-2-C-methyl-D-erythritol + ATP -> 2-phospho-4-(cytidine 5'-diphospho)-2-C-methyl-D-erythritol + ADP + H+  (cytosol)
   Genes: k141_848_6

3. Dephospho-CoA kinase
   ATP + Dephospho-CoA -> ADP + Coenzyme A + H+  (cytosol)
   Genes: k141_290_21

4. ATP:GTP 3'-diphosphotransferase, EC 2.7.6.5
   ATP + GTP -> AMP + Guanosine 3'-diphosphate 5'-triphosphate + H+  (cytosol)
   Genes: k141_711_257 or k141_711_285

5. Hydroxymethylpyrimidine kinase (ATP)
   4-Amino-5-hydroxymethyl-2-methylpyrimidine + ATP -> 4-Amino-2-methyl-5-phosphomethylpyrimidine + ADP + H+  (cytosol)
   Genes: k141_711_486

6. Lipoate-ATP adenylate transferase
   ATP + H+ + Lipoate -> Lipoyl-AMP + Diphosphate  (cytosol)
   Genes: k141_246_37

7. NAD kinase
   ATP + Nicotinamide adenine dinucleotide -> ADP + Nicotinamide adenine dinucleotide phosphate + H+  (cytosol)
   Genes: k141_711_164

8. Phosphopantothenate-cysteine ligase
   D-4'-Phosphopantothenate + CTP + L-Cysteine -> N-((R)-4-Phosphopantothenoyl)-L-cysteine + CMP + Diphosphate + H+  (cytosol)
   Genes: k141_512_191

9. Riboflavin kinase
   ATP + Riboflavin C17H20N4O6 -> ADP + FMN C17H19N4O9P + H+  (cytosol)
   Genes: k141_392_104

10. FMN adenylyltransferase
   ATP + FMN C17H19N4O9P + H+ -> Flavin adenine dinucleotide oxidized + Diphosphate  (cytosol)
   Genes: k141_392_104

11. Staphyloferrin A Mediated Iron Acquisition
   Fe2+ + Staphyloferrin A <-> Iron bound extracellular staphyloferrin A  (extracellular space)
   Genes: k141_711_294

12. Staphyloferrin B Mediated Iron Acquisition
   Fe2+ + Staphyloferrin B <-> Iron bound extracellular staphyloferrin B  (extracellular space)
   Genes: k141_711_294

13. Hydrogen peroxide reductase (thioredoxin), EC 1.11.1.15, 1.11.1.16
   Hydrogen peroxide + Reduced thioredoxin -> 2 H2O + Oxidized thioredoxin  (cytosol)
   Genes: k141_246_27 or k141_711_148

14. Glycine-cleavage complex
   GcvH N6-(lipoyl)lysine + Glycine + H+ -> CO2 + S-Aminomethyldihydrolipoylprotein (gcvH)  (cytosol)
   Genes: k141_246_32

15. Glycine cleavage complex
   S-Aminomethyldihydrolipoylprotein (gcvH) + 5,6,7,8-Tetrahydrofolate -> Dihydrolipolprotein (gcvH) + 5,10-Methylenetetrahydrofolate + Ammonium  (cytosol)
   Genes: k141_246_32

16. Glycine-cleavage complex
   Dihydrolipolprotein (gcvH) + Nicotinamide adenine dinucleotide <-> GcvH N6-(lipoyl)lysine + H+ + Nicotinamide adenine dinucleotide - reduced  (cytosol)
   Genes: k141_246_32 and k141_711_193

Genes: k141_340_41, k141_848_6, k141_290_21, k141_392_104, k141_246_32, k141_711_193, k141_711_257, k141_711_285, k141_711_486, k141_246_37, k141_711_164, k141_512_191, k141_711_294, k141_246_27, k141_711_148